One subsystem of 45254.7 (emmamglass/ProbioticsAndWomensHealth), a genome-scale metabolic model of Indolivaga capnocytophagoides: 3 reactions and 1 gene.
The model file names no subsystems; reactions are grouped by the subsystem or pathway that their identifiers have in BiGG, VMH, KEGG or MetaCyc, so a group may be only a fragment of its pathway.
Identifiers like ant:Arnit_0931 are KEGG genes, often of other species, which seem to stand in for this genome's matching genes.

1. RXN-7658, EC 1.3.1.-
   NADPH + H+ + Geranylgeranyl diphosphate <=> Dihydrogeranylgeranyl diphosphate + NADP  (cytosol)
   Genes: ant:Arnit_0931

2. RXN-7659, EC 1.3.1.-
   NADPH + H+ + Dihydrogeranylgeranyl diphosphate <=> NADP + Tetrahydrogeranylgeranyl diphosphate  (cytosol)
   Genes: ant:Arnit_0931

3. RXN-7660, EC 1.3.1.-
   Tetrahydrogeranylgeranyl diphosphate + NADPH + H+ <=> Phytyl diphosphate + NADP  (cytosol)
   Genes: ant:Arnit_0931

Subsystem: phytyl diphosphate biosynthesis